Transport, Outer Membrane Porin in an organism or community that the file does not name
Subsystem of bin88.mdl (vicru93/Community-scale-metabolic-modelling-in-AD), a genome-scale metabolic model of an organism or community that the file does not name. It holds 6 reactions and 4 genes.
The model file names no subsystems; reactions are grouped by the subsystem or pathway that their identifiers have in BiGG, VMH, KEGG or MetaCyc, so a group may be only a fragment of its pathway.

1. Potassium uptake (rxn05206_c0), EC 1.A.1.-.-
   K+ [cytosol] → K+ [extracellular space]
   Genes: bin88.fa_assembly.RAST.CDS.660 and bin88.fa_assembly.RAST.CDS.350

2. iron (II) transport via diffusion (extracellular to periplasm) (rxn08475_c0)
   Fe2+ [cytosol] ⇌ Fe2+ [extracellular space]
   Genes: bin88.fa_assembly.RAST.CDS.813 and bin88.fa_assembly.RAST.CDS.813_mRNA

3. Ammonia transport via diffusion (rxn05466_c0)
   NH3 [extracellular space] ⇌ NH3 [cytosol]

4. acetaldehyde transport via diffusion (extracellular to periplasm) (rxn08032_c0)
   Acetaldehyde [cytosol] ⇌ Acetaldehyde [extracellular space]

5. (R)-Propane-1,2-diol transport via diffusion (extracellular to periplasm) (rxn07919_c0)
   (R)-1,2-Propanediol [cytosol] ⇌ (R)-1,2-Propanediol [extracellular space]

6. thiosulfate transport via diffusion (extracellular to periplasm) (rxn09330_c0)
   H2S2O3 [cytosol] ⇌ H2S2O3 [extracellular space]

Genes: bin88.fa_assembly.RAST.CDS.660, bin88.fa_assembly.RAST.CDS.350, bin88.fa_assembly.RAST.CDS.813, bin88.fa_assembly.RAST.CDS.813_mRNA